MetaCyc:ornithine-citrulline shuttle in an organism or community that the file does not name
Subsystem of Model Exported from COBRA Toolbox (emilpaulitz/PCM), a genome-scale metabolic model of an organism or community that the file does not name. It holds 3 reactions and 8 genes.

1. Carbamoyl-phosphate:L-ornithine carbamoyltransferase (R01398), EC 2.1.3.3
   L-Ornithine + Carbamoyl phosphate ⇌ Orthophosphate + L-Citrulline  (chloroplast)
   Genes: LOC112292645

2. CBP synthase (CBPS_h), EC 6.3.5.5
   H2O, water + 2 Adenosine 5-triphosphate + Glutamine + Bicarbonate → 2 Adenosine 5-diphosphate + Orthophosphate + Glutamate + 2 H+, proton + Carbamoyl phosphate  (chloroplast)
   Genes: At1g29900 and At3g27740

3. Gln synthetase (GlnS_h), EC 6.3.1.2
   Adenosine 5-triphosphate + Ammonia + Glutamate → Adenosine 5-diphosphate + Orthophosphate + Glutamine + H+, proton  (chloroplast)
   Genes: LOC112272978 or LOC112273274 or lcl_NC_037270.1_prot_XP_024402636.1_617 or lcl_NC_037273.1_prot_XP_024359065.1_514 or lcl_NC_037273.1_prot_XP_024359357.1_515